One subsystem of AGORA2 Ralstonia pickettii NBRC 102503, a genome-scale metabolic model of Ralstonia pickettii NBRC 102503, version 2.01: 17 reactions and 10 genes.

- ATP + Cobinamide + proton <=> Adenosyl cobinamide + triphosphate(5-) in the cytosol. Cobinamide adenyltransferase (EC 2.5.1.17), encoded by RP3_RS08925. MetaNetX MNXR81868.
- Adenosyl cobinamide + ATP => Adenosyl cobinamide phosphate + ADP + proton in the cytosol. Adenosyl cobinamide kinase (EC 2.7.1.156), encoded by RP3_RS08890. MetaNetX MNXR81559.
- Adenosyl cobinamide phosphate + GTP + proton => Adenosine-GDP-cobinamide + Diphosphate in the cytosol. Adenosyl cobinamide phosphate guanyltransferase (EC 2.7.1.156), encoded by RP3_RS08890. MetaNetX MNXR356.
- Adenosine-GDP-cobinamide + N1-(alpha-D-ribosyl)-5,6-dimethylbenzimidazole => Adenosylcobalamin + GMP + proton in the cytosol. Adenosylcobalamin 5-phosphate synthase (EC 3.1.3.73), encoded by RP3_RS08915. MetaNetX MNXR81563.
- Adenosyl cobinamide + GTP => Adenosyl cobinamide phosphate + GDP + proton in the cytosol. Adenosyl cobinamide kinase (GTP) (EC 2.7.1.156), encoded by RP3_RS08890. MetaNetX MNXR85460.
- 2 S-Adenosyl-L-methionine + Coproporphyrinogen III => 2 Carbon dioxide + 2 5-Deoxyadenosine + 2 L-methionine + Protoporphyrinogen IX in the cytosol. Oxygen Independent coproporphyrinogen-III oxidase (EC 1.3.99.22), encoded by RP3_RS20845. MetaNetX MNXR1273.
- 3 Fumarate + Protoporphyrinogen IX => Protoporphyrin + 3 Succinate in the cytosol. protoporphyrinogen oxidase (anaerobic) (EC 1.3.3.4), no gene assigned. MetaNetX MNXR69778.
- ATP + Cob(I)yrinate a,c diamide + proton => Adenosyl cobyrinate diamide + triphosphate(5-) in the cytosol. cob(I)yrinic acid a,c-diamide adenosyltransferase (EC 2.5.1.17), encoded by RP3_RS08925. MetaNetX MNXR82082.
- Adenosyl cobyrinate diamide + 4 ATP + 4 L-glutamine + 4 Water => adenosyl-cobyric acid + 4 ADP + 4 L-glutamate + 4 proton + 4 hydrogenphosphate in the cytosol. adenosylcobyric acid synthase (glutamine-hydrolysing) (EC 6.3.5.10), encoded by RP3_RS08885. MetaNetX MNXR81554.
- adenosyl-cobyric acid + 1-Aminopropan-2-ol + ATP => Adenosyl cobinamide + ADP + proton + hydrogenphosphate in the cytosol. adenosylcobinamide-phosphate synthase (EC 6.3.1.10), encoded by RP3_RS08895 or RP3_RS01040. MetaNetX MNXR81553.
- adenosyl-cobyric acid + D-1-Aminopropan-2-ol O-phosphate + ATP => Adenosyl cobinamide phosphate + ADP + proton + hydrogenphosphate in the cytosol. adenosylcobinamide-phosphate synthase (EC 6.3.1.10), encoded by RP3_RS01040 or RP3_RS08895. MetaNetX MNXR469.
- N1-(5-Phospho-alpha-D-ribosyl)-5,6-dimethylbenzimidazole + Water => hydrogenphosphate + N1-(alpha-D-ribosyl)-5,6-dimethylbenzimidazole in the cytosol. alpha-ribazole 5-phosphate phosphatase (EC 3.1.3.-), encoded by RP3_RS08910. MetaNetX MNXR4671.
- proton + L-Threonine O-3-phosphate => D-1-Aminopropan-2-ol O-phosphate + Carbon dioxide in the cytosol. threonine-phosphate decarboxylase (EC 4.1.1.81), encoded by RP3_RS08900. MetaNetX MNXR5061.
- S-Adenosyl-L-methionine + Uroporphyrinogen III <=> S-Adenosyl-L-homocysteine + proton + Precorrin 1 in the cytosol. S adenosyl L methionine uroporphyrinogen III C methyltransferase, encoded by RP3_RS09020. MetaNetX MNXR5475.
- S-Adenosyl-L-methionine + Precorrin 1 <=> S-Adenosyl-L-homocysteine + dihydrosirohydrochlorin in the cytosol. S adenosyl L methionine precorrin 1 C methyltransferase, encoded by RP3_RS09020. MetaNetX MNXR6043.
- dihydrosirohydrochlorin + Nicotinamide adenine dinucleotide => proton + Nicotinamide adenine dinucleotide - reduced + sirohydrochlorin in the cytosol. sirohydrochlorin dehydrogenase (NAD) (EC 1.3.1.76, 2.1.1.107), no gene assigned. MetaNetX MNXR69898.
- Fe2+ + sirohydrochlorin => 3 proton + Siroheme in the cytosol. sirohydrochlorin ferrochelatase (EC 2.1.1.107, 1.3.1.76, 4.99.1.4), no gene assigned. MetaNetX MNXR69900.

Subsystem: Vitamin B12 metabolism